One subsystem of NT5074 (franciscozorrilla/melanie_screen_GEMs), a genome-scale metabolic model of an organism or community that the file does not name: 6 reactions and 2 genes.
The model file names no subsystems; reactions are grouped by the subsystem or pathway that their identifiers have in BiGG, VMH, KEGG or MetaCyc, so a group may be only a fragment of its pathway.

1. 6-phospho-beta-galactosidase
   H2O + Lactose-6-phosphate => D-Glucose + D-Galactose 6-phosphate  (cytosol)

2. Galactose-6-phosphate isomerase
   D-Galactose 6-phosphate <=> D-Tagatose 6-phosphate  (cytosol)

3. Galactose 1 phosphate uridylyltransferase, EC 2.7.7.64
   Alpha-D-Galactose 1-phosphate + H+ + UTP <=> Diphosphate + UDPgalactose  (cytosol)

4. Raffinose galactohydrolase, EC 3.2.1.22
   H2O + Raffinose => D-Galactose + Sucrose  (cytosol)
   Genes: NZ_CP050956_1_64

5. Beta-glucuronidase (tryptophanyl)
   H2O + Tryptophanyl-beta-D-glucuronide => D-Glucuronate + H+ + L-Tryptophan  (cytosol)
   Genes: NZ_CP050956_1_34

6. Glucuronosyltransferase (tryptophanyl)
   L-Tryptophan + UDP-D-glucuronate <=> UDP + Tryptophanyl-beta-D-glucuronide  (cytosol)

Genes: NZ_CP050956_1_34, NZ_CP050956_1_64

Subsystem: Galactose metabolism